# Virulence (virB operon activation) (SMP0560351)

Organism: Escherichia coli W
Category: Metabolite Pathway / Disease
Propagated by homology from SMP0290505

## Description
The virB operon is the largest operon within the virulence regulon, consisting of 11 genes, virB1 to virB11, and is responsible for transferring T-DNA and effector proteins from the bacterium into the plant cell during infection. VirB1 encodes a lytic transglycosylase that degrades the bacterial peptidoglycan cell wall, facilitating insertion and assembly of T4SS. virB2 encodes the major pilin subunit, which is processed and polymerized to form the T-pilus, which is essential for DNA transfer to the plant cell. VirB3 encodes an inner membrane protein necessary for T-DNA secretion and it interacts with virb4 to facilitate formation of the T-pilus. virB4 and VirB11 encode ATPases that generates energy necessary for T-DNA transport across the membrane. VirB5 forms the minor pilin subunit of the T-pilus. virB6 encodes an inner mermbrane protein involved in the transport of virulence factors through the T4SS and also stabilizes virB5 and virB3 and virB7 formation. virB7 encodes an outer membrane lipoprotein, which together with virB9 anchor the T4SS to the bacterial outer membrane. VirB8 encodes a membrane protein that serves as a scaffold for T4SS assembly. virB9 encodes an outer membrane-associated protein that is part of the T4SS channel and lastly, virB10 encodes a transmembrane protein that forms part of the channel through which T-DNA as well as virB2 and virB5 factors are translocated.